Cardiolipin Biosynthesis CL(20:4(5Z,8Z,11Z,14Z)/18:1(11Z)/22:6(4Z,7Z,10Z,13Z,16Z,19Z)/18:1(11Z)) (SMP0079851, PW080867)

Organism: Bos taurus
Category: Metabolic

Summary:
Cardiolipin (CL) is an important component of the inner mitochondrial membrane where it constitutes about 20% of the total lipid composition. It is essential for the optimal function of numerous enzymes that are involved in mitochondrial energy metabolism. (Wikipedia) Cardiolipin biosynthesis occurs mainly in the mitochondria, but there also exists an alternative synthesis route for CDP-diacylglycerol that takes place in the endoplasmic reticulum. This second route may supplement this pathway. All membrane-localized enzymes are coloured dark green in the image. First, dihydroxyacetone phosphate (or glycerone phosphate) from glycolysis is used by the cytosolic enzyme glycerol-3-phosphate dehydrogenase [NAD(+)] to synthesize sn-glycerol 3-phosphate. Second, the mitochondrial outer membrane enzyme glycerol-3-phosphate acyltransferase esterifies an acyl-group to the sn-1 position of sn-glycerol 3-phosphate to form 1-acyl-sn-glycerol 3-phosphate (lysophosphatidic acid or LPA). Third, the enzyme 1-acyl-sn-glycerol-3-phosphate acyltransferase converts LPA into phosphatidic acid (PA or 1,2-diacyl-sn-glycerol 3-phosphate) by esterifying an acyl-group to the sn-2 position of the glycerol backbone. PA is then transferred to the inner mitochondrial membrane to continue cardiolipin synthesis. Fourth, magnesium-dependent phosphatidate cytidylyltransferase catalyzes the conversion of PA into CDP-diacylglycerol. Fifth, CDP-diacylglycerol--glycerol-3-phosphate 3-phosphatidyltransferase synthesizes phosphatidylglycerophosphate (PGP). Sixth, phosphatidylglycerophosphatase and protein-tyrosine phosphatase dephosphorylates PGP to form phosphatidylglycerol (PG). Last, cardiolipin synthase catalyzes the synthesis of cardiolipin by transferring a phosphatidyl group from a second CDP-diacylglycerol to PG. It requires a divalent metal cation cofactor.

Proteins:
Glycerol-3-phosphate dehydrogenase [NAD(+)], cytoplasmic (GPD1, Q5EA88); Phosphatidate cytidylyltransferase 2 (CDS2, A0JNC1); Dihydroxyacetone phosphate acyltransferase (GNPAT, A4IF87); CDP-diacylglycerol--glycerol-3-phosphate 3-phosphatidyltransferase, mitochondrial (PGS1, Q2KJ28); CRLS1 protein (CRLS1, A5PJS7); Protein tyrosine phosphatase, mitochondrial 1 (PTPMT1, Q2NKZ7); 1-acyl-sn-glycerol-3-phosphate acyltransferase delta (AGPAT4, Q5E9R2)

Metabolites:
Arachidonyl-CoA; CDP-DG(20:4(5Z,8Z,11Z,14Z)/18:1(11Z)); CDP-DG(22:6(4Z,7Z,10Z,13Z,16Z,19Z)/18:1(11Z)); CL(20:4(5Z,8Z,11Z,14Z)/18:1(11Z)/22:6(4Z,7Z,10Z,13Z,16Z,19Z)/18:1(11Z)); Coenzyme A; Cytidine monophosphate; Cytidine triphosphate; Dihydroxyacetone phosphate; Glycerol 3-phosphate; Hydrogen Ion; LPA(20:4(5Z,8Z,11Z,14Z)/0:0); NAD; NADH; PA(20:4(5Z,8Z,11Z,14Z)/18:1(11Z)); PG(20:4(5Z,8Z,11Z,14Z)/18:1(11Z)); PGP(20:4(5Z,8Z,11Z,14Z)/18:1(11Z)); Phosphate; Pyrophosphate; Water; cis-Vaccenoyl-CoA

Reactions:
1. NADH + Dihydroxyacetone phosphate + Hydrogen Ion => NAD + Glycerol 3-phosphate; catalyst: Glycerol-3-phosphate dehydrogenase [NAD(+)], cytoplasmic (GPD1)
2. Arachidonyl-CoA + Glycerol 3-phosphate => Coenzyme A + LPA(20:4(5Z,8Z,11Z,14Z)/0:0); catalyst: Dihydroxyacetone phosphate acyltransferase (GNPAT)
3. LPA(20:4(5Z,8Z,11Z,14Z)/0:0) + cis-Vaccenoyl-CoA => Coenzyme A + PA(20:4(5Z,8Z,11Z,14Z)/18:1(11Z)); catalyst: 1-acyl-sn-glycerol-3-phosphate acyltransferase delta (AGPAT4)
4. Transport: PA(20:4(5Z,8Z,11Z,14Z)/18:1(11Z)) [Mitochondrial Outer Membrane] => PA(20:4(5Z,8Z,11Z,14Z)/18:1(11Z)) [Mitochondrial Inner Membrane]
5. Cytidine triphosphate + PA(20:4(5Z,8Z,11Z,14Z)/18:1(11Z)) => CDP-DG(20:4(5Z,8Z,11Z,14Z)/18:1(11Z)) + Pyrophosphate; catalyst: Phosphatidate cytidylyltransferase 2 (CDS2); EC 2.7.7.41
6. CDP-DG(20:4(5Z,8Z,11Z,14Z)/18:1(11Z)) + Glycerol 3-phosphate => Cytidine monophosphate + PGP(20:4(5Z,8Z,11Z,14Z)/18:1(11Z)); catalyst: CDP-diacylglycerol--glycerol-3-phosphate 3-phosphatidyltransferase, mitochondrial (PGS1); EC 2.7.8.5
7. Water + PGP(20:4(5Z,8Z,11Z,14Z)/18:1(11Z)) => Phosphate + PG(20:4(5Z,8Z,11Z,14Z)/18:1(11Z)); catalyst: Protein tyrosine phosphatase, mitochondrial 1 (PTPMT1)
8. CDP-DG(22:6(4Z,7Z,10Z,13Z,16Z,19Z)/18:1(11Z)) + PG(20:4(5Z,8Z,11Z,14Z)/18:1(11Z)) => Cytidine monophosphate + CL(20:4(5Z,8Z,11Z,14Z)/18:1(11Z)/22:6(4Z,7Z,10Z,13Z,16Z,19Z)/18:1(11Z)); catalyst: CRLS1 protein (CRLS1)

Linked pathways:
Glycolysis via Dihydroxyacetone phosphate